Fructose and mannose metabolism in Clostridium sp. C105KSO13
Subsystem of 1776045.0 (lanl/friendlyNets), a genome-scale metabolic model of Clostridium sp. C105KSO13. It holds 11 reactions and 12 genes.
The model file names no subsystems; reactions are grouped by the subsystem or pathway that their identifiers have in BiGG, VMH, KEGG or MetaCyc, so a group may be only a fragment of its pathway.

1. ATP:D-fructose-1-phosphate 6-phosphotransferase, EC 2.7.1.56
   ATP + D-fructose-1-phosphate → ADP + H+ + D-fructose-1,6-bisphosphate  (cytosol)
   Genes: WP_089983776.1

2. D-Fructose 1-phosphate D-glyceraldehyde-3-phosphate-lyase, EC 4.1.2.13
   D-fructose-1-phosphate ⇌ D-Glyceraldehyde + Glycerone-phosphate  (cytosol)
   Genes: WP_089983948.1 or WP_089982959.1

3. L-Rhamnulose-1-phosphate lactaldehyde-lyase, EC 4.1.2.19
   L-Rhamnulose 1-phosphate ⇌ Glycerone-phosphate + L-Lactaldehyde  (cytosol)
   Genes: WP_089982891.1

4. D-Glucitol:NAD+ 2-oxidoreductase, EC 1.1.1.124, 1.1.1.138, 1.1.1.14
   Sorbitol + NAD ⇌ NADH + H+ + D-Fructose  (cytosol)
   Genes: WP_089983281.1 or WP_089983913.1

5. L-fucose aldose-ketose-isomerase, EC 5.3.1.25, 5.3.1.3
   L-Fucose ⇌ L-Fuculose  (cytosol)
   Genes: WP_089983765.1

6. ATP:L-fuculose 1-phosphotransferase, EC 2.7.1.51
   L-Fuculose + ATP → L-Fuculose1-phosphate + ADP + H+  (cytosol)
   Genes: WP_089983766.1

7. L-Rhamnose ketol-isomerase, EC 5.3.1.14
   L-Rhamnose ⇌ L-Rhamnulose  (cytosol)
   Genes: WP_089983807.1 or WP_089982890.1

8. ATP:L-rhamnulose 1-phosphotransferase, EC 2.7.1.5
   L-Rhamnulose + ATP → L-Rhamnulose 1-phosphate + ADP + H+  (cytosol)
   Genes: WP_089982889.1 or WP_089983808.1

9. L-Rhamnose ketol-isomerase, EC 5.3.1.14
   beta-L-Rhamnose ⇌ L-Rhamnulose  (cytosol)
   Genes: WP_089983807.1 or WP_089982890.1

10. L-Rhamnose ketol-isomerase, EC 5.3.1.14
   alpha-L-Rhamnose ⇌ L-Rhamnulose  (cytosol)
   Genes: WP_089983807.1 or WP_089982890.1

11. D-Mannitol-1-phosphate:NAD+ 5-oxidoreductase, EC 1.1.1.140
   NAD + D-mannitol-1-phosphate → NADH + H+ + 6-O-phosphonato-beta-D-fructofuranose  (cytosol)